One subsystem of Latilactobacillus_curvatus_ELA214388__testmultiplegenomes.RAST.fbamodel (TheMEMOLab/SalmonMicrobialGenomeAtlas_SMGA), a genome-scale metabolic model of Latilactobacillus curvatus: 11 reactions and 1 gene.
The model file names no subsystems; reactions are grouped by the subsystem or pathway that their identifiers have in BiGG, VMH, KEGG or MetaCyc, so a group may be only a fragment of its pathway.

reaction | equation | compartment | EC | gene rule | PMID
L-Tyrosine:2-oxoglutarate aminotransferase | 2-Oxoglutarate + L-Tyrosine <-> L-Glutamate + p-hydroxyphenylpyruvate | cytosol_0 | 2.6.1.1, 2.6.1.5, 2.6.1.57 | Latilactobacillus_curvatus_ELA214388__testmultiplegenomes.RAST.CDS.248 | -
1R 6R 6 hydroxy 2 succinylcyclohexa 2 4 diene 1 carboxylate hydrolyase 2 succinylbenzoate forming | SHCHC -> H2O + Succinylbenzoate | cytosol_0 | 4.2.1.113 | unknown gene | -
O-Succinylbenzoate:CoA ligase (AMP-forming) | ATP + CoA + Succinylbenzoate -> Succinylbenzoyl-CoA + PPi + H+ + AMP | cytosol_0 | 6.2.1.26 | unknown gene | -
S adenosyl L methionine 3 all trans octaprenylbenzene 1 2 diol 2 O methyltransferase | 2-Octaprenyl-6-hydroxyphenol + S-Adenosyl-L-methionine -> H+ + S-Adenosyl-homocysteine + 2-Octaprenyl-6-methoxyphenol | cytosol_0 | 2.1.1.222 | unknown gene | -
rxn03396 | NADPH + O2 + 2-Octaprenyl-6-methoxyphenol -> H+ + 2-Octaprenyl-6-methoxy-1,4-benzoquinone + H2O + NADP | cytosol_0 | 1.14.13.- | unknown gene | -
rxn03397_c0 | 2-Octaprenyl-6-methoxy-1,4-benzoquinone + S-Adenosyl-L-methionine -> S-Adenosyl-homocysteine + 2-Octaprenyl-3-methyl-6-methoxy-1,4-benzoquinone + H+ | cytosol_0 | 2.1.1.201 | unknown gene | -
2 Octaprenyl 3 methyl 6 methoxy 1 4 benzoquinone NADPH2 oxygen oxidoreductase | O2 + 2-Octaprenyl-3-methyl-6-methoxy-1,4-benzoquinone + H+ + NADPH -> H2O + NADP + 2-Octaprenyl-3-methyl-5-hydroxy-6-methoxy-1,4-benzoquinone | cytosol_0 | 1.14.13.- | unknown gene | -
3-demethylubiquinone-9 3-o-methyltransferase | 2-Octaprenyl-3-methyl-5-hydroxy-6-methoxy-1,4-benzoquinone + S-Adenosyl-L-methionine -> S-Adenosyl-homocysteine + H+ + Ubiquinone-8 | cytosol_0 | 2.1.1.64 | unknown gene | -
all trans octaprenyl diphosphate 4 hydroxybenzoate 3 octaprenyltransferase | 4-Hydroxybenzoate + Farnesylfarnesylgeraniol -> PPi + H+ + 3-Octaprenyl-4-hydroxybenzoate | cytosol_0 | 2.5.1.-, 2.5.1.39 | unknown gene | -
3 octaprenyl 4 hydroxybenzoate carboxy lyase | 3-Octaprenyl-4-hydroxybenzoate + H+ -> CO2 + 2-Octaprenylphenol | cytosol_0 | 4.1.1.- | unknown gene | -
Chorismate hydroxymutase | Chorismate -> Isochorismate | cytosol_0 | 5.4.4.2, 5.4.99.6 | unknown gene | -

Subsystem: Ubiquinone and other terpenoid-quinone biosynthesis